SRR9274664.asm1 (Gibbons-Lab/2021_microbiome_course_data): Galactose metabolism
Organism: an organism or community that the file does not name
6 reactions and 4 genes.
The model file names no subsystems; reactions are grouped by the subsystem or pathway that their identifiers have in BiGG, VMH, KEGG or MetaCyc, so a group may be only a fragment of its pathway.

1. Galactose-6-phosphate isomerase (GAL6PI)
   D-Galactose 6-phosphate <=> D-Tagatose 6-phosphate  (cytosol)
   MetaNetX MNXR99928

2. CT6PT
   CTP + D-Tagatose 6-phosphate => CDP + H+ + D-Tagatose 1,6-biphosphate  (cytosol)
   Genes: k141_15_70

3. UT6PT
   D-Tagatose 6-phosphate + UTP => H+ + D-Tagatose 1,6-biphosphate + UDP  (cytosol)
   Genes: k141_15_70

4. Aldose 1-epimerase (galactose) (GALM2), EC 5.1.3.3
   Beta D-Galactose => D-Galactose  (cytosol)
   Genes: k141_13_36 or k141_5_168
   Rhea 28675, 28676; MetaNetX MNXR99987

5. Galactose 1 phosphate uridylyltransferase (GALT), EC 2.7.7.10, 2.7.7.64
   Alpha-D-Galactose 1-phosphate + H+ + UTP <=> Diphosphate + UDPgalactose  (cytosol)
   Rhea 14209, 14210; KEGG R00502; MetaNetX MNXR100014

6. Raffinose galactohydrolase (RAFGH), EC 3.2.1.22
   H2O + Raffinose => D-Galactose + Sucrose  (cytosol)
   Genes: k141_13_134
   KEGG R01103, R06070; MetaNetX MNXR103419

Genes: k141_15_70, k141_13_36, k141_5_168, k141_13_134